One subsystem of GCA_000742135.1 (dienerlab/2026_strain_course), a genome-scale metabolic model of an organism or community that the file does not name: 8 reactions and 5 genes.

1. L-Aspartate:2-oxoglutarate aminotransferase, EC 2.6.1.1, 2.6.1.57, 2.6.1.27
   2-Oxoglutarate + L-Aspartate <=> L-Glutamate + Oxaloacetate  (cytosol)
   Genes: KN046818_1_1434 or KN046818_1_1878 or KN046818_1_301 or KN046818_1_4754

2. L-Phenylalanine:2-oxoglutarate aminotransferase, EC 2.6.1.1, 2.6.1.57, 2.6.1.27
   2-Oxoglutarate + L-Phenylalanine <=> L-Glutamate + Phenylpyruvate  (cytosol)
   Genes: KN046818_1_1434 or KN046818_1_1878 or KN046818_1_301 or KN046818_1_4754

3. L-Tyrosine:2-oxoglutarate aminotransferase, EC 2.6.1.1, 2.6.1.57, 2.6.1.27
   2-Oxoglutarate + L-Tyrosine <=> L-Glutamate + p-hydroxyphenylpyruvate  (cytosol)
   Genes: KN046818_1_1434 or KN046818_1_1878 or KN046818_1_301 or KN046818_1_4754

4. L-Cysteine:2-oxoglutarate aminotransferase, EC 2.6.1.1, 2.6.1.57, 2.6.1.27
   2-Oxoglutarate + L-Cysteine <=> L-Glutamate + Mercaptopyruvate  (cytosol)
   Genes: KN046818_1_1434 or KN046818_1_1878 or KN046818_1_301 or KN046818_1_4754

5. L-Cysteate:2-oxoglutarate aminotransferase, EC 2.6.1.1, 2.6.1.57, 2.6.1.27
   2-Oxoglutarate + L-Cysteate <=> L-Glutamate + 3-Sulfopyruvate  (cytosol)
   Genes: KN046818_1_1434 or KN046818_1_1878 or KN046818_1_301 or KN046818_1_4754

6. 3-Sulfino-L-alanine:2-oxoglutarate aminotransferase, EC 2.6.1.1, 2.6.1.57, 2.6.1.27
   2-Oxoglutarate + 3-Sulfinoalanine <=> L-Glutamate + 3-Sulfinopyruvate  (cytosol)
   Genes: KN046818_1_1434 or KN046818_1_1878 or KN046818_1_301 or KN046818_1_4754

7. L-erythro-4-Hydroxyglutamate:2-oxoglutarate aminotransferase, EC 2.6.1.1, 2.6.1.57, 2.6.1.27
   2-Oxoglutarate + (2S,4R)-2-amino-4-hydroxypentanedioate <=> L-Glutamate + (2R)-2-hydroxy-4-oxopentanedioate  (cytosol)
   Genes: KN046818_1_1434 or KN046818_1_1878 or KN046818_1_301 or KN046818_1_4754

8. L-cysteate bisulfite-lyase (deaminating), EC 4.4.1.25
   H2O + L-Cysteate => Pyruvate + NH3 + Sulfite  (cytosol)
   Genes: KN046818_1_2785

Subsystem: sulfolactate degradation III